One subsystem of blankName (saracardoso/Metabolic_Models), a genome-scale metabolic model of Homo sapiens: 21 reactions and 78 genes.

1. MAR00787, EC 3.2.1.45
   glucosylceramide pool + H2O → ceramide pool + glucose  (lysosome)
   Genes: GBA1 or SAPCD1

2. MAR00794, EC 3.1.6.2
   dehydroepiandrosterone sulfate + H2O → dehydroepiandrosterone + H+ + sulfate  (cytosol)
   Genes: STS Closed in the default model.

3. MAR00797, EC 3.1.4.12
   H2O + SM pool → ceramide pool + H+ + phosphocholine  (lysosome)
   Genes: SMPD3 or SMPD2 or SMPD4 or SMPD1 or ENPP7 Closed in the default model.

4. MAR00808, EC 3.2.1.52
   globoside + H2O → globotriaosylceramide + N-acetylgalactosamine  (lysosome)
   Genes: HEXB or HEXD or HEXA Closed in the default model.

5. MAR00804, EC 3.2.1.52
   globotriaosylceramide + H2O → galactose + LacCer pool  (lysosome)
   Genes: HEXB or HEXD or HEXA Closed in the default model.

6. MAR00832, EC 3.2.1.23
   GM1 + H2O → galactose + GM2  (lysosome)
   Genes: LCT and GLB1L and GLB1 and TMPPE Closed in the default model.

7. MAR00835
   GM2 + GM2A → GM2A-GM2  (lysosome)
   Genes: GM2A Closed in the default model.

8. MAR00836, EC 3.2.1.52
   GM2A-GM2 + H2O → GM2A + GM3 + N-acetylgalactosamine  (lysosome)
   Genes: HEXB or HEXD or HEXA Closed in the default model.

9. MAR00826, EC 3.2.1.18
   GM3 + H2O → LacCer pool + N-acetylneuraminate  (lysosome)
   Genes: NEU2 or NEU3 or NEU4 or NEU1

10. MAR00914, EC 3.2.1.46
   H2O + psychosine → galactose + sphingosine  (lysosome)
   Genes: GALC
   Evidence: PMID 8281145 Closed in the default model.

11. MAR00919, EC 2.4.1.45
   ceramide pool + UDP-galactose → D-galactosyl-N-acylsphingosine + H+ + UDP  (cytosol)
   Genes: UGT8
   Evidence: PMID 9125199, 423891, 423891, 423891, 9125199, 9125199 Closed in the default model.

12. MAR00924, EC 2.4.1.-
   D-galactosyl-N-acylsphingosine + UDP-galactose → digalactosylceramide + H+ + UDP  (cytosol)
   Genes: GLT8D1 or B4GALT7 or PIGV or PIGB or POMGNT1 or B4GALT1 or UGGT2 or GALNTL5 or GALNT7 or B4GALT2 or A4GNT or B4GALT6 or PIGZ or GLT8D2 or B4GALT4 or GCNT7 or STT3A or UGGT1 or B4GALNT3 or PIGM or OGT or GBGT1 or B3GNT7 or B4GALT5 or B4GALT3 or B3GALT2 or B3GALNT2 or POGLUT1 or STT3B or B4GALNT2 or MGAT5B or B3GNT2 or B3GALT1 or FUT9 or POFUT3 or QTGAL or B3GNT4 or B3GNT5 or B3GNT8 or B3GNT3 or FUT7 or B4GALNT4 or B3GALT5 or B3GLCT or ALG1L1P or FUT4 or POFUT4 or B3GNT6 or GLT6D1 or MGAT4D or B3GNT9 or ALG1L2
   Evidence: PMID 7930586, 7930586, 7930586 Closed in the default model.

13. MAR00920, EC 2.4.1.45
   ceramide pool + UDP-galactose → D-galactosyl-N-acylsphingosine + H+ + UDP  (Golgi apparatus)
   Genes: UGT8
   Evidence: PMID 9125199, 423891, 423891, 423891, 9125199, 9125199 Closed in the default model.

14. MAR00925, EC 2.4.1.-
   D-galactosyl-N-acylsphingosine + UDP-galactose → digalactosylceramide + H+ + UDP  (Golgi apparatus)
   Genes: GLT8D1 or B4GALT7 or PIGV or PIGB or POMGNT1 or B4GALT1 or UGGT2 or GALNTL5 or GALNT7 or B4GALT2 or A4GNT or B4GALT6 or PIGZ or GLT8D2 or B4GALT4 or GCNT7 or STT3A or UGGT1 or B4GALNT3 or PIGM or OGT or GBGT1 or B3GNT7 or B4GALT5 or B4GALT3 or B3GALT2 or B3GALNT2 or POGLUT1 or STT3B or B4GALNT2 or MGAT5B or B3GNT2 or B3GALT1 or FUT9 or POFUT3 or QTGAL or B3GNT4 or B3GNT5 or B3GNT8 or B3GNT3 or FUT7 or B4GALNT4 or B3GALT5 or B3GLCT or ALG1L1P or FUT4 or POFUT4 or B3GNT6 or GLT6D1 or MGAT4D or B3GNT9 or ALG1L2
   Evidence: PMID 7930586, 7930586, 7930586 Closed in the default model.

15. MAR00921, EC 2.4.1.45
   ceramide pool + UDP-galactose → D-galactosyl-N-acylsphingosine + H+ + UDP  (endoplasmic reticulum)
   Genes: UGT8
   Evidence: PMID 9125199, 423891, 423891, 423891, 9125199, 9125199 Closed in the default model.

16. MAR00926, EC 2.4.1.-
   glucosylceramide pool + UDP-galactose → H+ + LacCer pool + UDP  (cytosol)
   Genes: GLT8D1 or B4GALT7 or PIGV or PIGB or POMGNT1 or B4GALT1 or UGGT2 or GALNTL5 or GALNT7 or B4GALT2 or A4GNT or B4GALT6 or PIGZ or GLT8D2 or B4GALT4 or GCNT7 or STT3A or UGGT1 or B4GALNT3 or PIGM or OGT or GBGT1 or B3GNT7 or B4GALT5 or B4GALT3 or B3GALT2 or B3GALNT2 or POGLUT1 or STT3B or B4GALNT2 or MGAT5B or B3GNT2 or B3GALT1 or FUT9 or POFUT3 or QTGAL or B3GNT4 or B3GNT5 or B3GNT8 or B3GNT3 or FUT7 or B4GALNT4 or B3GALT5 or B3GLCT or ALG1L1P or FUT4 or POFUT4 or B3GNT6 or GLT6D1 or MGAT4D or B3GNT9 or ALG1L2
   Evidence: PMID 11172001, 11172001, 11172001 Closed in the default model.

17. N-Acylsphingosine Galactosyltransferase, EC 2.4.1.47
   UDP-galactose + ceramide pool → H+ + UDP + D-galactosyl-N-acylsphingosine  (extracellular)
   Evidence: PMID 423891, 9125199 Closed in the default model.

18. N-Acylsphingosine Galactosyltransferase, EC 2.4.1.47
   UDP-galactose + ceramide pool → H+ + UDP + D-galactosyl-N-acylsphingosine  (nucleus)
   Evidence: PMID 423891, 9125199 Closed in the default model.

19. MAR00790, EC 3.1.6.8
   H2O + sulfatide → D-galactosyl-N-acylsphingosine + H+ + sulfate  (lysosome)
   Genes: ARSD or ARSA or ARSL Closed in the default model.

20. MAR00792, EC 2.8.2.11
   D-galactosyl-N-acylsphingosine + PAPS → H+ + PAP + sulfatide  (lysosome)
   Genes: GAL3ST1 Closed in the default model.

21. MAR00793, EC 3.2.1.46
   D-galactosyl-N-acylsphingosine + H2O → ceramide pool + glucose  (lysosome)
   Genes: GALC Closed in the default model.

Subsystem: Glycosphingolipid metabolism